De Novo Pyrimidine Synthesis in an organism or community that the file does not name
Subsystem of 2015_09_22 (marichards/methanococcus), a genome-scale metabolic model of an organism or community that the file does not name. It holds 7 reactions and 11 genes.

reaction | equation | compartment | EC | gene rule | PMID
UMP:pyrophosphate phosphoribosyltransferase | Uracil + PRPP => PPi + UMP | cytosol | 2.4.2.9 | mmp0680 | -
(S)-Dihydroorotate amidohydrolase | H2O + S-Dihydroorotate <=> H+ + N-Carbamoyl-L-aspartate | cytosol | 3.5.2.3 | mmp1009 | -
Carbon-dioxide:L-glutamine amido-ligase (ADP-forming, | H2O + 2 ATP + H2CO3 + L-Glutamine => H+ + Phosphate + 2 ADP + L-Glutamate + Carbamoylphosphate | cytosol | 6.3.5.5 | mmp1589 and mmp1013 | -
Carbamoyl-phosphate:L-aspartate carbamoyltransferase | L-Aspartate + Carbamoylphosphate => 2 H+ + Phosphate + N-Carbamoyl-L-aspartate | cytosol | 2.1.3.2 | mmp1104 or mmp1659 | -
(S)-Dihydroorotate:(acceptor) oxidoreductase | NAD + S-Dihydroorotate <=> H+ + NADH + Orotate | cytosol | 1.3.1.14, 1.3.99.11, 1.3.3.2 | mmp0439 and mmp0919 | -
Orotidine-5'-phosphate:pyrophosphate phosphoribosyltransferase | PRPP + Orotate => PPi + Orotidylic acid | cytosol | 2.4.2.10 | mmp0079 or mmp1492 | -
Orotidine-5'-phosphate carboxy-lyase | H+ + Orotidylic acid => CO2 + UMP | cytosol | 4.1.1.23 | mmp0602 | -

Genes: mmp1104, mmp1659, mmp0602, mmp0680, mmp1009, mmp1589, mmp1013, mmp0079, mmp1492, mmp0439, mmp0919